Nostoc-punctiforme (paromita98/RECONSTRUCTION-OF-GENOME-SCALE-METABOLIC-MODEL): pyruvate fermentation to (R)-acetoin I
Organism: Nostoc punctiforme
8 reactions and 5 genes.

1. (R)-Acetoin:NAD+ oxidoreductase (rxn15373_c0), EC 1.1.1.303
   NAD + (-)-acetoin <-> H+ + NADH + DTYL  (cytosol)
   Genes: NC_010628_1_4861945_4862910 and NC_010628_1_6888781_6889809

2. pyruvate:pyruvate acetaldehydetransferase (decarboxylating) (rxn00003_c0), EC 2.2.1.6, 4.1.3.18
   H+ + 2 Pyruvate -> CO2 + ALCTT  (cytosol)
   Genes: NC_010628_1_2128811_2127060 or NC_010628_1_5748961_5747357

3. 2-Acetolactate pyruvate-lyase (carboxylating) (rxn02185_c0), EC 2.2.1.6, 4.1.3.18
   ALCTT + TPP <-> Pyruvate + 2-Hydroxyethyl-ThPP  (cytosol)
   Genes: NC_010628_1_2128811_2127060 or NC_010628_1_5748961_5747357

4. pyruvate:thiamin diphosphate acetaldehydetransferase (decarboxylating) (rxn00011_c0), EC 2.2.1.6, 4.1.3.18
   H+ + Pyruvate + TPP -> CO2 + 2-Hydroxyethyl-ThPP  (cytosol)
   Genes: NC_010628_1_2128811_2127060 or NC_010628_1_5748961_5747357 or NC_010628_1_2590894_2592600

5. (S)-2-Aceto-2-hydroxybutanoate pyruvate-lyase (carboxylating) (rxn03194_c0), EC 2.2.1.6, 4.1.3.18
   2-Hydroxyethyl-ThPP + 2-Oxobutyrate <-> TPP + 2-Aceto-2-hydroxybutanoate  (cytosol)
   Genes: NC_010628_1_2128811_2127060 or NC_010628_1_5748961_5747357

6. (S)-2-Acetolactate pyruvate-lyase (carboxylating) (rxn15491_c0), EC 2.2.1.6, 4.1.3.18
   TPP + (2S)-2-hydroxy-2-methyl-3-oxobutanoate <-> Pyruvate + 2-Hydroxyethyl-ThPP  (cytosol)
   Genes: NC_010628_1_2128811_2127060 or NC_010628_1_5748961_5747357

7. pyruvate:2-oxobutanoate acetaldehydetransferase (decarboxylating) (rxn08043_c0), EC 2.2.1.6, 4.1.3.18
   H+ + Pyruvate + 2-Oxobutyrate -> CO2 + 2-Aceto-2-hydroxybutanoate  (cytosol)
   Genes: NC_010628_1_2128811_2127060 or NC_010628_1_5748961_5747357

8. pyruvate:pyruvate acetaldehydetransferase (decarboxylating) (rxn15021_c0), EC 2.2.1.6, 4.1.3.18
   H+ + 2 Pyruvate -> CO2 + (2S)-2-hydroxy-2-methyl-3-oxobutanoate  (cytosol)
   Genes: NC_010628_1_2128811_2127060 or NC_010628_1_5748961_5747357